Beta oxidation of unsaturated fatty acids (n-7) (mitochondrial) in Homo sapiens
Subsystem of blankName (saracardoso/Metabolic_Models), a genome-scale metabolic model of Homo sapiens. It holds 17 reactions and 14 genes.

1. MAR03240, EC 1.3.8.7, 1.3.8.8, 1.3.8.9, 1.3.99.-
   (13Z)-eicosenoyl-CoA + FAD => FADH2 + trans,cis-2,13-eicosadienoyl-CoA  (mitochondria)
   Genes: ACADVL or ACADL or ACADM or ACAD9

2. MAR03241, EC 4.2.1.17
   H2O + trans,cis-2,13-eicosadienoyl-CoA => 3(S)-hydroxy-13-cis-eicosenoyl-CoA  (mitochondria)
   Genes: HADHA and EHHADH and ECHS1

3. MAR03242, EC 1.1.1.35, 1.1.1.211
   3(S)-hydroxy-13-cis-eicosenoyl-CoA + NAD+ => 3-oxo-13-cis-eicosenoyl-CoA + H+ + NADH  (mitochondria)
   Genes: HSD17B10 and HADHA and HADH

4. MAR03243, EC 2.3.1.16, 1.1.1.211
   3-oxo-13-cis-eicosenoyl-CoA + CoA => acetyl-CoA + cis-vaccenoyl-CoA  (mitochondria)
   Genes: HADHA and HADHB and ACAA2

5. MAR03244, EC 1.3.8.7, 1.3.8.8, 1.3.8.9, 1.3.99.-
   cis-vaccenoyl-CoA + FAD => FADH2 + trans,cis-octadeca-2,11-dienoyl-CoA  (mitochondria)
   Genes: ACADVL or ACADL or ACADM or ACAD9

6. MAR03245, EC 4.2.1.17
   H2O + trans,cis-octadeca-2,11-dienoyl-CoA => (S)-3-hydroxy-11-cis-octadecenoyl-CoA  (mitochondria)
   Genes: HADHA and EHHADH and ECHS1

7. MAR03246, EC 1.1.1.35, 1.1.1.211
   (S)-3-hydroxy-11-cis-octadecenoyl-CoA + NAD+ => 3-oxo-11-cis-octadecenoyl-CoA + H+ + NADH  (mitochondria)
   Genes: HSD17B10 and HADHA and HADH

8. MAR03247, EC 2.3.1.16, 1.1.1.211
   3-oxo-11-cis-octadecenoyl-CoA + CoA => acetyl-CoA + palmitoleoyl-CoA  (mitochondria)
   Genes: HADHA and HADHB and ACAA2

9. MAR03250, EC 1.3.8.7, 1.3.8.8, 1.3.8.9, 1.3.99.-
   FAD + palmitoleoyl-CoA => FADH2 + trans,cis-hexadeca-2,9-dienoyl-CoA  (mitochondria)
   Genes: ACADVL or ACADL or ACADM or ACAD9
   Evidence: PMID 1047780, 8973539, 11135616

10. MAR03252, EC 4.2.1.17
   H2O + trans,cis-hexadeca-2,9-dienoyl-CoA => (S)-3-hydroxypalmitoleoyl-CoA  (mitochondria)
   Genes: HADHA and EHHADH and ECHS1
   Evidence: PMID 9920399, 10407780, 9568246, 7923814

11. MAR03254, EC 1.1.1.35, 1.1.1.211
   (S)-3-hydroxypalmitoleoyl-CoA + NAD+ => 3-oxopalmitoleoyl-CoA + H+ + NADH  (mitochondria)
   Genes: HSD17B10 and HADHA and HADH
   Evidence: PMID 7923814, 8319713, 11427448, 9920399

12. MAR03256, EC 2.3.1.16, 1.1.1.211
   3-oxopalmitoleoyl-CoA + CoA => (7Z)-tetradecenoyl-CoA + acetyl-CoA  (mitochondria)
   Genes: HADHA and HADHB and ACAA2
   Evidence: PMID 7923814, 9920399, 9568246

13. MAR03258, EC 1.3.8.7, 1.3.8.8, 1.3.8.9, 1.3.99.-
   (7Z)-tetradecenoyl-CoA + FAD => FADH2 + trans,cis-myristo-2,7-dienoyl-CoA  (mitochondria)
   Genes: ACADVL or ACADL or ACADM or ACAD9
   Evidence: PMID 1047780, 8973539, 11135616

14. MAR03260, EC 4.2.1.17
   H2O + trans,cis-myristo-2,7-dienoyl-CoA => cis-(3S)-hydroxytetradec-7-enoyl-CoA  (mitochondria)
   Genes: HADHA and EHHADH and ECHS1
   Evidence: PMID 9568246, 7923814, 9920399, 10407780

15. MAR03262, EC 1.1.1.35, 1.1.1.211
   cis-(3S)-hydroxytetradec-7-enoyl-CoA + NAD+ => 3-oxomyrist-7-enoyl-CoA + H+ + NADH  (mitochondria)
   Genes: HSD17B10 and HADHA and HADH
   Evidence: PMID 8319713, 11427448, 9920399, 7923814

16. MAR03264, EC 2.3.1.16, 1.1.1.211
   3-oxomyrist-7-enoyl-CoA + CoA => (5Z)-dodecenoyl-CoA + acetyl-CoA  (mitochondria)
   Genes: HADHA and HADHB and ACAA2
   Evidence: PMID 9920399, 9568246, 7923814

17. MAR03272, EC 5.3.3.8, 5.3.3.-
   (2E)-dodecenoyl-CoA <=> (5Z)-dodecenoyl-CoA  (mitochondria)
   Genes: ECH1 or ECI1 or ECI2
   Evidence: PMID 8486162